beta-Alanine metabolism in an organism or community that the file does not name
Subsystem of Faecalibacterium_SEED_model (itsamit/Type-2-diabetes), a genome-scale metabolic model of an organism or community that the file does not name. It holds 5 reactions and 3 genes.
The model file names no subsystems; reactions are grouped by the subsystem or pathway that their identifiers have in BiGG, VMH, KEGG or MetaCyc, so a group may be only a fragment of its pathway.

1. N-Acetyl-beta-alanine amidohydrolase (rxn00658_c0), EC 3.5.1.21
   H2O + N-Acetyl-beta-alanine <-> Acetate + beta-Alanine  (cytosol_0)
   Genes: fig|6666666.1102738.peg.71

2. Pantoate beta alanine ligase AMP forming (rxn01791_c0), EC 6.3.2.1
   Pantoate + beta-Alanine + ATP -> 2 H+ + PPi + PAN + AMP  (cytosol_0)
   Genes: unknown gene

3. L-Alanine:3-oxopropanoate aminotransferase (rxn00656_c0), EC 2.6.1.18
   beta-Alanine + Pyruvate -> L-Alanine + 3-Oxopropanoate  (cytosol_0)
   Genes: unknown gene

4. beta alanyl CoA ammonia lyase acryloyl CoA forming (rxn02182_c0), EC 4.3.1.6
   beta-Alanyl-CoA <-> NH3 + Acrylyl-CoA  (cytosol_0)
   Genes: fig|6666666.1102738.peg.36

5. L aspartate 1 carboxy lyase beta alanine forming (rxn00346_c0), EC 4.1.1.11, 4.1.1.15
   L-Aspartate + H+ -> CO2 + beta-Alanine  (cytosol_0)
   Genes: fig|6666666.1102738.peg.1392

Genes: fig|6666666.1102738.peg.71, fig|6666666.1102738.peg.36, fig|6666666.1102738.peg.1392